Drug metabolism in Escherichia coli UM146 (part 1 of 2)
Subsystem of AGORA2 Escherichia coli UM146, a genome-scale metabolic model of Escherichia coli UM146, version 2.01. It holds 185 reactions and 4 genes.

1. 1-hydroxy S-ibuprofen beta-glucuronidase (1HIBUP_S_GLCAASE)
   1-hydroxy S-ibuprofen-glucuronide + Water -> 1-hydroxy S-ibuprofen + D-glucuronate + proton  (cytosol)
   Genes: 869729.3.1928_56.peg

2. 1-OH-midazolam-glucuronide beta-glucuronidase (1HMDGLUC_GLCAASE)
   1-OH-midazolam-glucuronide + Water -> 1-OH-midazolam + D-glucuronate  (cytosol)
   Genes: 869729.3.1928_56.peg

3. 2-hydroxy-atorvastatin-acyl-glucuronide beta-glucuronidase (2HATVACIDGLUC_GLCAASE)
   2-hydroxy-atorvastatin-acyl-glucuronide + Water -> 2-hydroxy-atorvastatin-acid / ortho-hydroxy-atorvastatin acid + D-glucuronate + proton  (cytosol)
   Genes: 869729.3.1928_56.peg

4. 2-hydroxy-atorvastatin-lactone-glucuronide beta-glucuronidase (2HATVLACGLUC_GLCAASE)
   2-hydroxy-atorvastatin-lactone-glucuronide + Water -> 2-hydroxy-atorvastatin-lactone / ortho-hydroxy-atorvastatin lactone + D-glucuronate  (cytosol)
   Genes: 869729.3.1928_56.peg

5. 2-hydroxy-S-ibuprofen beta-glucuronidase (2HIBUP_S_GLCAASE)
   2-hydroxy S-ibuprofen-glucuronide + Water -> 2-hydroxy-S-ibuprofen + D-glucuronate + proton  (cytosol)
   Genes: 869729.3.1928_56.peg

6. 2-Hydroxy Carbamazepine Glucuronide beta-glucuronidase (2OH_CBZ_GLC_GLCAASE)
   2-Hydroxy Carbamazepine Glucuronide + Water -> 2-Hydroxycarbamazepine + D-glucuronate  (cytosol)
   Genes: 869729.3.1928_56.peg

7. 2-Hydroxymetronidazole Glucuronide beta-glucuronidase (2OH_MTZ_GLC_GLCAASE)
   2-Hydroxymetronidazole Glucuronide + Water -> 2-Hydroxymetronidazole + D-glucuronate  (cytosol)
   Genes: 869729.3.1928_56.peg

8. 3-hydroxy S-ibuprofen beta-glucuronidase (3HIBUP_S_GLCAASE)
   3-hydroxy S-ibuprofen-glucuronide + Water -> 3-hydroxy S-ibuprofen + D-glucuronate + proton  (cytosol)
   Genes: 869729.3.1928_56.peg

9. 3-Hydroxy Carbamazepine Glucuronide beta-glucuronidase (3OH_CBZ_GLC_GLCAASE)
   3-Hydroxy Carbamazepine Glucuronide + Water -> 3-Hydroxycarbamazepine + D-glucuronate  (cytosol)
   Genes: 869729.3.1928_56.peg

10. 3-Hydroxydesloratadine Glucuronide beta-glucuronidase (3OH_DLOR_GLC_GLCAASE)
   3-Hydroxydesloratadine Glucuronide + Water -> 3-Hydroxydesloratadine + D-glucuronate  (cytosol)
   Genes: 869729.3.1928_56.peg

11. 3-Hydroxy N-Desethylamiodarone Glucuronide (3-Hydroxy_MDEA_Glc) (M15) beta-glucuronidase (3OH_MDEA_GLC_GLCAASE)
   3-Hydroxy N-Desethylamiodarone Glucuronide (3-Hydroxy_MDEA_Glc) (M15) + Water -> 3-Hydroxy N-Desethylamiodarone (3-Hydroxy_MDEA) (M8) + D-glucuronate  (cytosol)
   Genes: 869729.3.1928_56.peg

12. 3-Hydroxymorphinan O-Glucuronide beta-glucuronidase (3OH_MXN_GLC_GLCAASE)
   3-Hydroxymorphinan O-Glucuronide + Water -> 3-Hydroxymorphinan + D-glucuronate  (cytosol)
   Genes: 869729.3.1928_56.peg

13. 4-Dehydroxytempol 1-O-Glucuronide beta-glucuronidase (4DH_TPNO_1GLC_GLCAASE)
   4-Dehydroxytempol 1-O-Glucuronide + Water -> 4-Dehydroxytempol + D-glucuronate + proton  (cytosol)
   Genes: 869729.3.1928_56.peg

14. 4-OH-midazolam-glucuronide beta-glucuronidase (4HMDGLUC_GLCAASE)
   4-OH-midazolam-glucuronide + Water -> 4-OH-midazolam + D-glucuronate  (cytosol)
   Genes: 869729.3.1928_56.peg

15. 4-Hydroxydiclofenac Glucuronide beta-glucuronidase (4OH_DCF_GLC_GLCAASE)
   4-Hydroxydiclofenac Glucuronide + Water -> 4-Hydroxydiclofenac + D-glucuronate + proton  (cytosol)
   Genes: 869729.3.1928_56.peg

16. 4-Hydroxybenzyl Ketoprofen Glucuronide beta-glucuronidase (4OH_KP_GLC_GLCAASE)
   4-Hydroxybenzyl Ketoprofen Glucuronide + Water -> 4-Hydroxybenzyl Ketoprofen + D-glucuronate + proton  (cytosol)
   Genes: 869729.3.1928_56.peg

17. 4-Hydroxy Levamisole Glucuronide beta-glucuronidase (4OH_LEVOLE_GLC_GLCAASE)
   4-Hydroxy Levamisole Glucuronide + Water -> 4-Hydroxy Levamisole (M1) + D-glucuronate  (cytosol)
   Genes: 869729.3.1928_56.peg

18. 4-Hydroxymethamphetamine Glucuronide beta-glucuronidase (4OH_METH_GLC_GLCAASE)
   4-Hydroxymethamphetamine Glucuronide + Water -> 4-Hydroxymethamphetamine + D-glucuronate + proton  (cytosol)
   Genes: 869729.3.1928_56.peg

19. 4-Hydroxypropranolol Glucuronide beta-glucuronidase (4OH_PROPL_GLC_GLCAASE)
   4-Hydroxypropranolol Glucuronide + Water -> 4-Hydroxypropanolol + D-glucuronate  (cytosol)
   Genes: 869729.3.1928_56.peg

20. 4-Hydroxy Triazolam Glucuronide beta-glucuronidase (4OH_TRZ_GLC_GLCAASE)
   4-Hydroxy Triazolam Glucuronide + Water -> 4-Hydroxytriazolam + D-glucuronate  (cytosol)
   Genes: 869729.3.1928_56.peg

21. 4-Hydroxyvoriconazole Glucuronide beta-glucuronidase (4OH_VCZ_GLC_GLCAASE)
   4-Hydroxyvoriconazole Glucuronide + Water -> 4-Hydroxyvoriconazole + D-glucuronate + proton  (cytosol)
   Genes: 869729.3.1928_56.peg

22. Dihydrouracil Dehydrogenase (NADP) (5,6-dihydro-fluorouracil) (56DFURADH)
   5,6-Dihydro-5-fluorouracil + Nicotinamide adenine dinucleotide phosphate <-> 5-Fluorouracil + proton + Nicotinamide adenine dinucleotide phosphate - reduced  (cytosol)
   Genes: 869729.3.1286_36.peg

23. 5-hydroxy-fluvastatin-glucuronide beta-glucuronidase (5OHFVSGLU_GLCAASE)
   5-hydroxy-fluvastatin-glucuronide + Water -> 5-hydroxy-fluvastatin + D-glucuronate  (cytosol)
   Genes: 869729.3.1928_56.peg

24. 5-Hydroxy-Sulfapyridine-O-Glucuronide beta-glucuronidase (5OH_SULFP_GLC_GLCAASE)
   5-Hydroxy-Sulfapyridine-O-Glucuronide + Water -> 5-Hydroxy-Sulfapyridine + D-glucuronate + proton  (cytosol)
   Genes: 869729.3.1928_56.peg

25. 6-beta-OH-gliclazide-glucuronide beta-glucuronidase (6BHGLZGLC_GLCAASE)
   6-beta-OH-gliclazide-glucuronide + Water -> 6-beta-OH-gliclazide + D-glucuronate  (cytosol)
   Genes: 869729.3.1928_56.peg

26. 6-hydroxy-fluvastatin-glucuronide beta-glucuronidase (6OHFVSGLU_GLCAASE)
   6-hydroxy-fluvastatin-glucuronide + Water -> 6-hydroxy-fluvastatin + D-glucuronate  (cytosol)
   Genes: 869729.3.1928_56.peg

27. 7-beta-OH-gliclazide beta-glucuronidase (7BHGLZ_GLCAASE)
   7-beta-OH-gliclazide-glucuronide + Water -> 7-beta-OH-gliclazide + D-glucuronate  (cytosol)
   Genes: 869729.3.1928_56.peg

28. 7-hydroxy-Efavirenz Glucuronide beta-glucuronidase (7OH_EFV_GLC_GLCAASE)
   7-hydroxy-Efavirenz Glucuronide + Water -> 7-hydroxy-Efavirenz + D-glucuronate + proton  (cytosol)
   Genes: 869729.3.1928_56.peg

29. 8 14-Dihydroxyefavirenz Glucuronide beta-glucuronidase (814DIOH_EFV_GLC_GLCAASE)
   8,14-Dihydroxyefavirenz Glucuronide + Water -> 8,14-Dihydroxyefavirenz + D-glucuronate + proton  (cytosol)
   Genes: 869729.3.1928_56.peg

30. 8-hydroxy-Efavirenz Glucuronide beta-glucuronidase (8OH_EFV_GLC_GLCAASE)
   8-hydroxy-Efavirenz Glucuronide + Water -> 8-hydroxy-Efavirenz + D-glucuronate + proton  (cytosol)
   Genes: 869729.3.1928_56.peg

31. 5-aminosalicylic acid acetylation (AC5ASAc)
   5-Aminosalicylic Acid (Mesalamine) + Acetyl-CoA -> N-Acetyl-5-Aminosalicylic Acid + Coenzyme A  (cytosol)
   Genes: 869729.3.2061_48.peg

32. Acetaminophen glucuronide beta-glucuronidase (ACMPGLU_GLCAASE)
   Acetaminophen glucuronide + Water -> acetaminophen/ paracetamol + D-glucuronate  (cytosol)
   Genes: 869729.3.1928_56.peg

33. Acetaminophen Glucuronide beta-glucuronidase (ACMP_GLC_GLCAASE)
   Acetaminophen Glucuronide + Water -> acetaminophen/ paracetamol + D-glucuronate  (cytosol)
   Genes: 869729.3.1928_56.peg

34. Acetyl 4-Aminobenzoylglycine Glucuronide beta-glucuronidase (AC_AMN_B_GLY_GLC_GLCAASE)
   Acetyl 4-Aminobenzoylglycine Glucuronide + Water -> Acetyl 4-Aminobenzoylglycine + D-glucuronate  (cytosol)
   Genes: 869729.3.1928_56.peg

35. Glycerone Phosphate Phosphohydrolase (Fostamatinib), periplasmatic (ALKP_R788epp)
   O2 [periplasm] + R788 (Fostamatinib) [periplasm] -> Carbon dioxide [periplasm] + proton [cytosol] + hydrogenphosphate [cytosol] + R406 [periplasm]

36. 4-Hydroxyalprazolam Glucuronide beta-glucuronidase (ALPZ_4OH_GLC_GLCAASE)
   4-Hydroxyalprazolam Glucuronide + Water -> 4-Hydroxyalprazolam + D-glucuronate  (cytosol)
   Genes: 869729.3.1928_56.peg

37. Alpha-Hydroxyalprazolam Glucuronide beta-glucuronidase (ALPZ_AOH_GLC_GLCAASE)
   Alpha-Hydroxyalprazolam Glucuronide + Water -> Alpha-Hydroxyalprazolam + D-glucuronate  (cytosol)
   Genes: 869729.3.1928_56.peg

38. Desmethylalfentanil Glucuronide (AM14 Glucuronide) beta-glucuronidase (AM14_GLC_GLCAASE)
   Desmethylalfentanil Glucuronide (AM14 Glucuronide) + Water -> Desmethylalfentanil (AM14) + D-glucuronate + proton  (cytosol)
   Genes: 869729.3.1928_56.peg

39. AM1c-glucuronide (cyclosporine) beta-glucuronidase (AM1CGLC_GLCAASE)
   AM1c-glucuronide (cyclosporine) + Water -> AM1c (cyclosporine) + D-glucuronate  (cytosol)
   Genes: 869729.3.1928_56.peg

40. N-(4-Hydroxyphenyl)Propanamide Glucuronide (AM5 Glucuronide) beta-glucuronidase (AM5_GLC_GLCAASE)
   N-(4-Hydroxyphenyl)Propanamide Glucuronide (AM5 Glucuronide) + Water -> N-(4-Hydroxyphenyl)Propanamide (AM5) + D-glucuronate + proton  (cytosol)
   Genes: 869729.3.1928_56.peg

41. Desmethylnoralfentanil Glucuronide (AM6 Glucuronide) beta-glucuronidase (AM6_GLC_GLCAASE)
   Desmethylnoralfentanil Glucuronide (AM6 Glucuronide) + Water -> Desmethylnoralfentanil (AM6) + D-glucuronate + proton  (cytosol)
   Genes: 869729.3.1928_56.peg

42. Carboxylamiodarone Glucuronide (M19) beta-glucuronidase (AMIO_C_GLC_GLCAASE)
   Carboxylamiodarone Glucuronide (M19) + Water -> Carboxylamiodarone (M12) + D-glucuronate + proton  (cytosol)
   Genes: 869729.3.1928_56.peg

43. Amiodarone Glucuronide (M16) beta-glucuronidase (AMIO_GLC_GLCAASE)
   Amiodarone Glucuronide (M16) + Water -> Amiodarone + D-glucuronate + proton  (cytosol)
   Genes: 869729.3.1928_56.peg

44. Amantadine M6 Glucuronide beta-glucuronidase (AMNTD_M6_GLC_GLCAASE)
   Amantadine M6 Glucuronide + Water -> Oxidation Product Of M3 M6 + D-glucuronate  (cytosol)
   Genes: 869729.3.1928_56.peg

45. 4-Aminobenzoylglycine Glucuronide beta-glucuronidase (AMN_B_GLY_GLC_GLCAASE)
   4-Aminobenzoylglycine Glucuronide + Water -> 4-Aminobenzoylglycine + D-glucuronate  (cytosol)
   Genes: 869729.3.1928_56.peg

46. atorvastatin-acyl-glucuronide / G2 beta-glucuronidase (ATVACYLGLUC_GLCAASE)
   atorvastatin-acyl-glucuronide / G2 -> atorvastatin-lactone + D-glucuronate  (cytosol)
   Genes: 869729.3.1928_56.peg

47. atorvastatin-ether-glucuronide -G1 beta-glucuronidase (ATVETHGLUC_GLCAASE)
   atorvastatin-ether-glucuronide -G1 + 2 Water -> atorvastatin-acid + 2 D-glucuronate  (cytosol)
   Genes: 869729.3.1928_56.peg

48. atorvastatin-lactone-ether-glucuronide / G3 beta-glucuronidase (ATVLACGLUC_GLCAASE)
   atorvastatin-lactone-ether-glucuronide / G3 + Water -> atorvastatin-lactone + D-glucuronate  (cytosol)
   Genes: 869729.3.1928_56.peg

49. Bis-(P-Hydroxy-Phenyl)-Pyridyl-2-Methane Glucuronide beta-glucuronidase (BHPM_GLC_GLCAASE)
   Bis-(P-Hydroxy-Phenyl)-Pyridyl-2-Methane Glucuronide + Water -> (Bis-(P-Hydroxyphenyl)-Pyridyl-2-Methane + D-glucuronate + proton  (cytosol)
   Genes: 869729.3.1928_56.peg

50. BILR M10 beta-glucuronidase (BILR_M10_GLCAASE)
   BILR M10 + Water -> BILR 355 + D-glucuronate + proton  (cytosol)
   Genes: 869729.3.1928_56.peg

51. BILR M12 beta-glucuronidase (BILR_M12_GLCAASE)
   BILR M12 + Water -> BILR M7 + D-glucuronate + proton  (cytosol)
   Genes: 869729.3.1928_56.peg

52. BILR M15 beta-glucuronidase (BILR_M15_GLCAASE)
   BILR M15 + Water -> BILR M14 + D-glucuronate + proton  (cytosol)
   Genes: 869729.3.1928_56.peg

53. BILR M16 beta-glucuronidase (BILR_M16_GLCAASE)
   BILR M16 + Water -> BILR 355 + D-glucuronate + proton  (cytosol)
   Genes: 869729.3.1928_56.peg

54. Bosentan Glucuronide beta-glucuronidase (BSN_GLC_GLCAASE)
   Bosentan Glucuronide + Water -> Bosentan + D-glucuronate + proton  (cytosol)
   Genes: 869729.3.1928_56.peg

55. Benzoic Acid Glucuronide beta-glucuronidase (BZ_GLC_GLCAASE)
   Benzoic Acid Glucuronide + Water -> benzoate + D-glucuronate + proton  (cytosol)
   Genes: 869729.3.1928_56.peg

56. Chloramphenicol Microbiota nitroreduction, periplasmatic (CAP_NRepp)
   Chloramphenicol [periplasm] + proton [cytosol] + Nicotinamide adenine dinucleotide phosphate - reduced [cytosol] <-> Water [cytosol] + Nicotinamide adenine dinucleotide phosphate [cytosol] + Nitrosochloramphenicol [periplasm]

57. S-carboxy ibuprofen beta-glucuronidase (CARIBUP_S_GLCAASE)
   S-carboxy ibuprofen glucuronide + Water -> S-carboxy ibuprofen + D-glucuronate + proton  (cytosol)
   Genes: 869729.3.1928_56.peg

58. Carbamazepine Glucuronide beta-glucuronidase (CBZ_GLC_GLCAASE)
   Carbamazepine Glucuronide + Water -> Carbamazepine + D-glucuronate  (cytosol)
   Genes: 869729.3.1928_56.peg

59. Cytochrome Cbb3 oxidase (Ubiquinol), periplasmatic (CCOuqpp)
   4 proton [cytosol] + 0.5 O2 [cytosol] + Ubiquinol-8 [cytosol] -> Water [cytosol] + 4 proton [periplasm] + Ubiquinone-8 [cytosol]

60. CD6168 Glucuronide beta-glucuronidase (CD6168_GLC_GLCAASE)
   CD6168 Glucuronide + Water -> CD6168 + D-glucuronate + 2 proton  (cytosol)
   Genes: 869729.3.1928_56.peg

61. Chloramphenicol 3-Glucuronide beta-glucuronidase (CHLPHNCL_GLC_GLCAASE)
   Chloramphenicol 3-Glucuronide + Water -> Chloramphenicol + D-glucuronate  (cytosol)
   Genes: 869729.3.1928_56.peg

62. Carboxycelecoxib Glucuronide beta-glucuronidase (CLCXB_C_GLC_GLCAASE)
   Carboxycelecoxib Glucuronide + Water -> Carboxycelecoxib + D-glucuronate + proton  (cytosol)
   Genes: 869729.3.1928_56.peg

63. Celecoxib Glucuronide beta-glucuronidase (CLCXB_GLC_GLCAASE)
   Celecoxib Glucuronide + Water -> Celecoxib + D-glucuronate  (cytosol)
   Genes: 869729.3.1928_56.peg

64. Clopidogrel Acyl-Beta-D-Glucuronide beta-glucuronidase (CLOBI_GLC_GLCAASE)
   Clopidogrel Acyl-Beta-D-Glucuronide + Water -> Clopidogrel Carboxylic Acid + D-glucuronate  (cytosol)
   Genes: 869729.3.1928_56.peg

65. cerivastatin-M1-glucuronide beta-glucuronidase (CVM1GLUC_GLCAASE)
   cerivastatin-M1-glucuronide + Water -> cerivastatin-M1 + D-glucuronate  (cytosol)
   Genes: 869729.3.1928_56.peg

66. cerivastatin-M23-glucuronide beta-glucuronidase (CVM23GLUC_GLCAASE)
   cerivastatin-M23-glucuronide + Water -> cerivastatin-M23 + D-glucuronate  (cytosol)
   Genes: 869729.3.1928_56.peg

67. Clonazepam Microbiota nitroreduction, periplasmatic (CZP_NRepp)
   Clonazepam [periplasm] + 3 proton [cytosol] + 3 Nicotinamide adenine dinucleotide phosphate - reduced [cytosol] <-> 7-Aminoclonazepam [periplasm] + 2 Water [cytosol] + 3 Nicotinamide adenine dinucleotide phosphate [cytosol]

68. Deaminated Amiodarone Glucuronide (M14) beta-glucuronidase (DAA_GLC_GLCAASE)
   Deaminated Amiodarone Glucuronide (M14) + Water -> Deaminated Amiodarone (M5) + D-glucuronate  (cytosol)
   Genes: 869729.3.1928_56.peg

69. Diclofenac Acyl Glucuronide beta-glucuronidase (DCF_GLC_GLCAASE)
   Diclofenac Acyl Glucuronide + Water -> Diclofenac + D-glucuronate + proton  (cytosol)
   Genes: 869729.3.1928_56.peg

70. Di-N-Desethylamiodarone Glucuronide Conjugate (DDEA_Glc) beta-glucuronidase (DDEA_GLC_GLCAASE)
   Di-N-Desethylamiodarone Glucuronide Conjugate (DDEA_Glc) + Water -> Di-N-Desethylamiodarone (DDEA) + D-glucuronate  (cytosol)
   Genes: 869729.3.1928_56.peg

71. Desmethylastemozole Glucuronide beta-glucuronidase (DES_ASTZL_GLC_GLCAASE)
   Desmethylastemozole Glucuronide + Water -> Desmethylastemizole + D-glucuronate  (cytosol)
   Genes: 869729.3.1928_56.peg

72. Digoxin 16-Glucuronide beta-glucuronidase (DIGOXIN_GLC_GLCAASE)
   Digoxin 16-Glucuronide + Water -> Digoxin + D-glucuronate + proton  (cytosol)
   Genes: 869729.3.1928_56.peg

73. Deleobuvir Glucuronide beta-glucuronidase (DLB_GLC_GLCAASE)
   Deleobuvir Glucuronide + Water -> Deleobuvir + D-glucuronate + 2 proton  (cytosol)
   Genes: 869729.3.1928_56.peg

74. Donepezil Metabolite M11 beta-glucuronidase (DNPZ_M11_GLCAASE)
   Donepezil Metabolite M11 + Water -> 6-O-Desmethyldonepezil + D-glucuronate  (cytosol)
   Genes: 869729.3.1928_56.peg

75. Donepezil Metabolite M12 beta-glucuronidase (DNPZ_M12_GLCAASE)
   Donepezil Metabolite M12 + Water -> 5-O-Desmethyl Donepezil + D-glucuronate  (cytosol)
   Genes: 869729.3.1928_56.peg

76. Donepezil Metabolite M13 beta-glucuronidase (DNPZ_M13_GLCAASE)
   Donepezil Metabolite M13 + Water -> Donepezil Metabolite M9 + D-glucuronate  (cytosol)
   Genes: 869729.3.1928_56.peg

77. Donepezil Metabolite M14 beta-glucuronidase (DNPZ_M14_GLCAASE)
   Donepezil Metabolite M14 + Water -> Donepezil Metabolite M9 + D-glucuronate  (cytosol)
   Genes: 869729.3.1928_56.peg

78. Etravarine Dihydroxylated Glucuronide beta-glucuronidase (DOH_ETR_GLC_GLCAASE)
   Etravarine Dihydroxylated Glucuronide + Water -> Etravarine Dihydroxylated (M4, M5, M6) + D-glucuronate + proton  (cytosol)
   Genes: 869729.3.1928_56.peg

79. Dihydroxyvoriconazole Glucuronide beta-glucuronidase (DOH_VCZ_GLC_GLCAASE)
   Dihydroxyvoriconazole Glucuronide + Water -> Dihydroxyvoriconazole + D-glucuronate + proton  (cytosol)
   Genes: 869729.3.1928_56.peg

80. Dextrorphan O-Glucuronide beta-glucuronidase (DXO_GLC_GLCAASE)
   Dextrorphan O-Glucuronide + Water -> Dextrorphan + D-glucuronate + proton  (cytosol)
   Genes: 869729.3.1928_56.peg

81. Efavirenz Glucuronide beta-glucuronidase (EFV_GLC_GLCAASE)
   Efavirenz Glucuronide + Water -> Efavirenz + D-glucuronate + proton  (cytosol)
   Genes: 869729.3.1928_56.peg

82. Eltrombopag Glucuronide (M2) beta-glucuronidase (ELTR_GLC_GLCAASE)
   Eltrombopag Glucuronide (M2) + Water -> Eltrombopag + D-glucuronate + proton  (cytosol)
   Genes: 869729.3.1928_56.peg

83. Eltrombopag M4 (Glucuronide Conjugate) beta-glucuronidase (ELTR_M4_GLCAASE)
   Eltrombopag M4 (Glucuronide Conjugate) + Water -> D-glucuronate + proton + Sb_Y (Intermediate Of M4)  (cytosol)
   Genes: 869729.3.1928_56.peg

84. Estradiol-17-glucuronide beta-glucuronidase (ESTRADIOLGLC_GLCAASE)
   17beta-estradiol 3-glucosiduronic acid + Water -> Estradiol c + D-glucuronate + proton  (cytosol)
   Genes: 869729.3.1928_56.peg

85. Estriol-16-glucuronide beta-glucuronidase (ESTRIOLGLC_GLCAASE)
   16-Glucuronide-estriol + Water -> Estriol c + D-glucuronate + proton  (cytosol)
   Genes: 869729.3.1928_56.peg

86. Estrone-3-glucuronide beta-glucuronidase (ESTRONEGLC_GLCAASE)
   estrone 3-glucosiduronic acid + Water -> Estrone cytosol + D-glucuronate + proton  (cytosol)
   Genes: 869729.3.1928_56.peg

87. Ezetimibe Glucuronide beta-glucuronidase (EZTMB_GLC_GLCAASE)
   Ezetimibe Glucuronide + Water -> Ezetimibe + D-glucuronate  (cytosol)
   Genes: 869729.3.1928_56.peg

88. Cytosine Deaminase (5-Fluorocytosine) (FCSND)
   5-Fluorocytosine + Water + proton -> 5-Fluorouracil + Ammonium  (cytosol)
   Genes: 869729.3.3341.peg

89. Cytosine Deaminase (5-Fluorocytosine), periplasmatic (FCSNDepp)
   5-Fluorocytosine + Water + proton -> 5-Fluorouracil + Ammonium  (periplasm)

90. fluvstatin-glucuronide beta-glucuronidase (FVSGLUC_GLCAASE)
   fluvstatin-glucuronide + Water -> fluvastatin + D-glucuronate  (cytosol)
   Genes: 869729.3.1928_56.peg

91. des-isopropyl-dihydro-fluvastatin-tetranor-glucuronide beta-glucuronidase (FVSTETGLU_GLCAASE)
   des-isopropyl-dihydro-fluvastatin-tetranor-glucuronide + Water -> des-isopropyl-dihydro-fluvastatin-tetranor + D-glucuronate  (cytosol)
   Genes: 869729.3.1928_56.peg

92. Galantamine Glucuronide beta-glucuronidase (GLTMN_GLC_GLCAASE)
   Galantamine Glucuronide + Water -> D-glucuronate + Galantamine  (cytosol)
   Genes: 869729.3.1928_56.peg

93. Gemfibrozil 1-O-Beta-Glucuronide beta-glucuronidase (GMFL_GLC_GLCAASE)
   Gemfibrozil 1-O-Beta-Glucuronide + Water -> D-glucuronate + Gemfibrozil + proton  (cytosol)
   Genes: 869729.3.1928_56.peg

94. M3 Glucuronide beta-glucuronidase (GMFL_MIII_GLC_GLCAASE)
   M3 Glucuronide + Water -> D-glucuronate + Gemfibrozil M3 (Benzoic Acid Metabolite) + proton  (cytosol)
   Genes: 869729.3.1928_56.peg